Purine and Pyrimidine Biosynthesis in Christensenella timonensis Marseille P2437
Subsystem of EMBL GEMs Christensenella timonensis Marseille P2437, a genome-scale metabolic model of Christensenella timonensis Marseille P2437. It holds 19 reactions and 21 genes.
The model file names no subsystems; reactions are grouped by the subsystem or pathway that their identifiers have in BiGG, VMH, KEGG or MetaCyc, so a group may be only a fragment of its pathway.

1. Adenylosuccinate synthase, EC 6.3.4.4
   L-Aspartate + GTP + IMP -> N6-(1,2-Dicarboxyethyl)-AMP + GDP + 2 H+ + Phosphate  (cytosol)
   Genes: WP_066646141.1

2. Adenylsuccinate lyase, EC 4.3.2.2
   N6-(1,2-Dicarboxyethyl)-AMP <-> AMP + Fumarate  (cytosol)
   Genes: WP_066650028.1

3. Adenylosuccinate lyase, EC 4.3.2.2
   (S)-2-[5-Amino-1-(5-phospho-D-ribosyl)imidazole-4-carboxamido]succinate <-> 5-Amino-1-(5-Phospho-D-ribosyl)imidazole-4-carboxamide + Fumarate  (cytosol)
   Genes: WP_066650028.1

4. Phosphoribosylaminoimidazolecarboxamide formyltransferase, EC 2.1.2.3
   10-Formyltetrahydrofolate + 5-Amino-1-(5-Phospho-D-ribosyl)imidazole-4-carboxamide <-> 5-Formamido-1-(5-phospho-D-ribosyl)imidazole-4-carboxamide + 5,6,7,8-Tetrahydrofolate  (cytosol)
   Genes: WP_066648411.1

5. Phosphoribosylglycinamide formyltransferase, EC 2.1.2.2
   10-Formyltetrahydrofolate + N1-(5-Phospho-D-ribosyl)glycinamide <-> N2-Formyl-N1-(5-phospho-D-ribosyl)glycinamide + H+ + 5,6,7,8-Tetrahydrofolate  (cytosol)
   Genes: WP_066648413.1

6. Phosphoribosylformylglycinamidine synthase, EC 6.3.5.3
   ATP + N2-Formyl-N1-(5-phospho-D-ribosyl)glycinamide + L-Glutamine + H2O -> ADP + 2-(Formamido)-N1-(5-phospho-D-ribosyl)acetamidine + L-Glutamate + H+ + Phosphate  (cytosol)
   Genes: WP_066645636.1

7. Phosphoribosylaminoimidazole synthase, EC 6.3.3.1
   ATP + 2-(Formamido)-N1-(5-phospho-D-ribosyl)acetamidine -> ADP + 5-amino-1-(5-phospho-D-ribosyl)imidazole + 2 H+ + Phosphate  (cytosol)
   Genes: WP_066648420.1

8. Aspartate carbamoyltransferase, EC 2.1.3.2
   L-Aspartate + Carbamoyl phosphate -> N-Carbamoyl-L-aspartate + H+ + Phosphate  (cytosol)
   Genes: WP_066647323.1 and WP_066649932.1

9. Dihydroorotase, EC 3.5.2.3
   (S)-Dihydroorotate + H2O <-> N-Carbamoyl-L-aspartate + H+  (cytosol)
   Genes: WP_066648583.1

10. CTP synthase (glutamine), EC 6.3.4.2
   ATP + L-Glutamine + H2O + UTP -> ADP + CTP + L-Glutamate + 2 H+ + Phosphate  (cytosol)
   Genes: WP_066647014.1

11. Dihydoorotic acid dehydrogenase  irreversible, EC 1.3.99.11
   (S)-Dihydroorotate + O2 -> Hydrogen peroxide + Orotate  (cytosol)
   Genes: WP_066648571.1 and WP_066648573.1

12. Orotate phosphoribosyltransferase, EC 2.4.2.10
   Orotidine 5'-phosphate + Diphosphate <-> Orotate + 5-Phospho-alpha-D-ribose 1-diphosphate  (cytosol)
   Genes: WP_066648568.1

13. Glutamine phosphoribosyldiphosphate amidotransferase, EC 2.4.2.14
   L-Glutamine + H2O + 5-Phospho-alpha-D-ribose 1-diphosphate -> L-Glutamate + Diphosphate + 5-Phospho-beta-D-ribosylamine  (cytosol)
   Genes: WP_066648422.1 or WP_066648765.1

14. Phosphoribosylglycinamide synthase, EC 6.3.4.13
   ATP + Glycine + 5-Phospho-beta-D-ribosylamine <-> ADP + N1-(5-Phospho-D-ribosyl)glycinamide + H+ + Phosphate  (cytosol)
   Genes: WP_066648409.1

15. IMP dehydrogenase, EC 1.1.1.205
   H2O + IMP + Nicotinamide adenine dinucleotide -> H+ + Nicotinamide adenine dinucleotide - reduced + Xanthosine 5'-phosphate  (cytosol)
   Genes: WP_066648445.1

16. GMP synthase, EC 6.3.5.2
   ATP + L-Glutamine + H2O + Xanthosine 5'-phosphate -> AMP + L-Glutamate + GMP + 2 H+ + Diphosphate  (cytosol)
   Genes: WP_066648437.1

17. Guanylate kinase  GMPdATP, EC 2.7.4.8
   DATP + GMP <-> DADP + GDP  (cytosol)
   Genes: WP_066647984.1

18. Orotidine-5'-phosphate decarboxylase, EC 4.1.1.23
   H+ + Orotidine 5'-phosphate -> CO2 + UMP  (cytosol)
   Genes: WP_066648580.1

19. Phosphoribosylaminoimidazolesuccinocarboxamide synthase, EC 6.3.2.6
   5-amino-1-(5-phospho-D-ribosyl)imidazole-4-carboxylate + L-Aspartate + ATP -> (S)-2-[5-Amino-1-(5-phospho-D-ribosyl)imidazole-4-carboxamido]succinate + ADP + H+ + Phosphate  (cytosol)
   Genes: WP_066648424.1

Genes: WP_066650028.1, WP_066646141.1, WP_066648411.1, WP_066647323.1, WP_066649932.1, WP_066647014.1, WP_066648571.1, WP_066648573.1, WP_066648583.1, WP_066648413.1, WP_066647984.1, WP_066648422.1, WP_066648765.1, WP_066648437.1, WP_066648445.1, WP_066648580.1, WP_066648568.1, WP_066648409.1, WP_066648420.1, WP_066648424.1, WP_066645636.1